39777.9 (emmamglass/Bacterial_Pathogens_GENRE_Database): Citrate cycle (TCA cycle)
Organism: Veillonella atypica
3 reactions and 8 genes.
The model file names no subsystems; reactions are grouped by the subsystem or pathway that their identifiers have in BiGG, VMH, KEGG or MetaCyc, so a group may be only a fragment of its pathway.
Identifiers like ddh:Desde_3368 are KEGG genes, often of other species, which seem to stand in for this genome's matching genes.

reaction | equation | compartment | EC | gene rule | PMID
Complex_II | Q + Succinate <=> QH2 + Fumarate | cytosol | 1.3.5.1 | ddh:Desde_3368 or vat:B7L28_08775 or vat:B7L28_08780 or chy:CHY_0063 | -
Fumarate Hydratase | L-Malate <=> H2O + Fumarate | cytosol | 4.2.1.2 | vat:B7L28_07790 or vat:B7L28_07795 or vat:B7L28_08575 | -
Pyruvic Carboxylase | ATP + Pyruvate + H2CO3 => ADP + Phosphate + Oxaloacetate + H+ | cytosol | 6.4.1.1 | vat:B7L28_03585 | -